Dioxin degradation in Thermocrinis albus (strain DSM 14484 / JCM 11386 / HI 11/12)
Subsystem of Path2Models BMID000000140281, a genome-scale metabolic model of Thermocrinis albus (strain DSM 14484 / JCM 11386 / HI 11/12). It holds 2 reactions and 1 gene.
The model assigns no subsystems; reactions are grouped by the KEGG pathway of their KEGG reaction, so a group may be only a fragment of its pathway. Arrows are two-way because the pipeline did not curate directions.

- H(+) + NADH(2-) + acetyl-CoA(4-) ⇌ CoA + acetaldehyde + NAD(+) in the intracellular. acetaldehyde:NAD+ oxidoreductase (CoA-acetylating) (EC 1.2.1.10), encoded by MetaCyc_GHKY_1058_MONOMER.
- H(+) + (3E)-2-oxohex-3-enedioate ⇌ CO(2) + 2-Hydroxy-2,4-pentadienoate in the intracellular. 4-Oxalocrotonate carboxy-lyase (EC 4.1.1.77), no gene assigned.